Prochlorococcus_marinus_subsp._pastoris_str._CCMP1986_SEED_model (yw595/SEED): genome-scale metabolic model of Prochlorococcus marinus subsp. pastoris str. CCMP1986
File Seed59919.1.xml in the GitHub repository yw595/SEED.

The model has 794 reactions, 822 metabolites and 496 genes. Metabolites by compartment: cytosol 769, extracellular 53.
The model file names no subsystems; reactions are grouped by the subsystem or pathway that their identifiers have in BiGG, VMH, KEGG or MetaCyc, so a group may be only a fragment of its pathway.

Subsystems (reactions, genes):
- Reactions with no subsystem: 241, 77
- Porphyrin and chlorophyll metabolism: 52, 41
- Purine metabolism: 35, 28
- Fatty acid biosynthesis: 31, 6
- Transport: 29, 29
- Exchange and demand reactions: 27, 0
- Pyrimidine metabolism: 23, 13
- Lipopolysaccharide biosynthesis: 18, 8
- Ubiquinone and other terpenoid-quinone biosynthesis: 17, 14
- Folate biosynthesis: 16, 12
- Phenylalanine, tyrosine and tryptophan biosynthesis: 15, 15
- Cysteine and methionine metabolism: 15, 13
- Peptidoglycan Biosynthesis: 14, 11
- Glycolysis / Gluconeogenesis: 13, 15
- Glycine, serine and threonine metabolism: 13, 14
- Arginine and proline metabolism: 13, 12
- Pentose phosphate pathway: 11, 12
- Pantothenate and CoA biosynthesis: 11, 8
- Riboflavin metabolism: 9, 7
- Valine, leucine and isoleucine biosynthesis: 9, 6
- Polyprenyl Diphosphate Biosynthesis: 8, 2
- Terpenoid backbone biosynthesis: 8, 5
- Nicotinate and nicotinamide metabolism: 8, 8
- Alanine, aspartate and glutamate metabolism: 7, 6
- Thiamine metabolism: 7, 6
- De Novo Pyrimidine Synthesis: 7, 9
- XXBOB: 6, 6
- Citrate cycle (TCA cycle): 6, 4
- One carbon pool by folate: 6, 4
- Vitamin B6 metabolism: 6, 5
- Carbon fixation in photosynthetic organisms: 5, 8
- Lysine biosynthesis: 5, 4
- Streptomycin biosynthesis: 5, 3
- Histidine metabolism: 4, 4
- Biotin metabolism: 4, 4
- Phenylalanine and Tyrosine Branches from Chorismate (Phoenix copy): 4, 3
- UDP-N-acetylmuramate from Fructose-6-phosphate Biosynthesis: 3, 4
- Phosphate metabolism: 3, 6
- Propanoate metabolism: 3, 1
- Valine, leucine and isoleucine degradation: 3, 1
- Carotenoid biosynthesis: 3, 1
- Glyoxylate and dicarboxylate metabolism: 3, 2
- Pyruvate metabolism: 3, 3
- Glutathione Redox Metabolism 3: 3, 3
- Macromolecule biosynthesis: 3, 98
- Fructose-bisphosphate aldolase protein family: 2, 1
- Stringent Response, (p)ppGpp metabolism: 2, 1
- Starch and sucrose metabolism: 2, 2
- Lysine degradation: 2, 1
- beta-Alanine metabolism: 2, 2
- Glutathione-regulated potassium-efflux system and associated functions: 2, 2
- ZZ gjo scratch: 2, 2
- Amino sugar and nucleotide sugar metabolism: 2, 5
- Gamma-aminobutyrate (GABA) shunt: 2, 2
- Glutathione metabolism: 2, 4
- Nitrogen metabolism: 2, 1
- Lipid A-core biosynthesis (E. coli K-12): 2, 1
- Peptidoglycan biosynthesis: 1, 1
- SA:14-24: 1, 1
- Lipoic acid metabolism: 1, 1
- Phosphoglycerate mutase protein family: 1, 2
- Peptidoglycan Biosynthesis 2: 1, 1
- ATP biosynthesis: 1, 9
- TCA cycle VII (acetate-producers): 1, 1
- Glyoxylate-Hydroxypyruvate Conversion: 1, 1
- Galactose metabolism: 1, 4
- Putative hemin transporter: 1, 2
- aerobic respiration I (cytochrome c): 1, 1
- Phenylalanine metabolism: 1, 1
- pentose phosphate pathway (oxidative branch) I: 1, 1
- Fructose and mannose metabolism: 1, 2
- Flavohaemoglobin: 1, 1
- Glycerolipid metabolism: 1, 1
- Cyanate hydrolysis: 1, 1
- Aminobenzoate degradation: 1, 1
- enterobacterial common antigen biosynthesis: 1, 1
- Selenocompound metabolism: 1, 1
- rubber biosynthesis: 1, 1
- superpathway of chorismate metabolism: 1, 1
- Biosynthesis of siderophore group nonribosomal peptides: 1, 1
- superpathway of purine nucleotides de novo biosynthesis II: 1, 1
- L-lysine biosynthesis I: 1, 1
- CobW: 1, 1
- cAMP signaling in bacteria: 1, 1
- D-Alanine metabolism: 1, 1
- superpathway of histidine, purine, and pyrimidine biosynthesis: 1, 1
- superpathway of phospholipid biosynthesis I (bacteria): 1, 2
- Methane metabolism: 1, 1
- aminopropanol phosphate biosynthesis II: 1, 0
- Tropane, piperidine and pyridine alkaloid biosynthesis: 1, 0
- Pentose and glucuronate interconversions: 1, 1
- superpathway of (Kdo)2-lipid A biosynthesis: 1, 1

Biomass reaction Biomass: 34.7965 H2O + 40.1701 ATP + 0.00370265 NAD + 0.00370265 NADP + 0.00370265 CoA + 0.00370265 FAD + 0.00370265 Pyridoxal phosphate + 0.00370265 S-Adenosyl-L-methionine + 0.256013 L-Glutamate + 0.00370265 Heme + 0.00370265 Mn2+ + 0.595803 Glycine + 0.00370265 Zn2+ + 0.500058 L-Alanine + 0.209101 GTP + 0.333546 L-Lysine + 0.234679 L-Aspartate + 0.00370265 GSH + 0.00370265 Sulfate + 0.288275 L-Arginine + 0.129877 CTP + 0.256013 L-Glutamine + 0.209702 L-Serine + 0.00370265 TPP + 0.00370265 Cu2+ + 0.149341 L-Methionine + 0.140267 UTP + 0.00370265 Ca2+ + 0.0551573 L-Tryptophan + 0.180562 L-Phenylalanine + 0.134251 L-Tyrosine + 0.0889802 L-Cysteine + 0.00370265 Tetrahydrofolate + 0.00370265 Cl- + 0.438657 L-Leucine + 0.0162602 dATP + 0.00370265 Putrescine + 0.0926226 L-Histidine + 0.215426 L-Proline + 0.234679 L-Asparagine + 0.00370265 Co2+ + 0.411598 L-Valine + 0.246647 L-Threonine + 0.00370265 Calomide + 0.00370265 10-Formyltetrahydrofolate + 0.00370265 K+ + 0.00370265 Riboflavin + 0.00723693 dGTP + 0.00370265 Mg_Mg + 0.00370265 Spermidine + 0.282551 L-Isoleucine + 0.00370265 5-Methyltetrahydrofolate + 0.00723693 dCTP + 0.0162602 TTP + 0.0290879 Bactoprenyl diphosphate + 0.00370265 Fe2+ + 0.00370265 fe3 + 0.00370265 ACP + 0.00370265 2-Demethylmenaquinone 8 + 0.0290879 core oligosaccharide lipid A + 0.00370265 Menaquinone 8 + 0.00370265 Ubiquinone-8 + 0.0290879 Peptidoglycan polymer (n subunits) + Protein biosynthesis + DNA replication + RNA transcription => 40 ADP + 39.9963 Phosphate + 0.602388 PPi + 40 H+ + 0.00370265 Dimethylbenzimidazole + 0.00370265 Cobinamide + Biomass + 0.00370265 apo-ACP + 0.0290879 Peptidoglycan polymer (n-1 subunits)